# Cardiolipin Biosynthesis CL(a-13:0/i-15:0/a-13:0/i-17:0) (SMP0046251, PW047157)

Organism: Homo sapiens
Category: Disease

## Description
Cardiolipin (CL) is an important component of the inner mitochondrial membrane where it constitutes about 20% of the total lipid composition. It is essential for the optimal function of numerous enzymes that are involved in mitochondrial energy metabolism. (Wikipedia) Cardiolipin biosynthesis occurs mainly in the mitochondria, but there also exists an alternative synthesis route for CDP-diacylglycerol that takes place in the endoplasmic reticulum. This second route may supplement this pathway. All membrane-localized enzymes are coloured dark green in the image. First, dihydroxyacetone phosphate (or glycerone phosphate) from glycolysis is used by the cytosolic enzyme glycerol-3-phosphate dehydrogenase [NAD(+)] to synthesize sn-glycerol 3-phosphate. Second, the mitochondrial outer membrane enzyme glycerol-3-phosphate acyltransferase esterifies an acyl-group to the sn-1 position of sn-glycerol 3-phosphate to form 1-acyl-sn-glycerol 3-phosphate (lysophosphatidic acid or LPA). Third, the enzyme 1-acyl-sn-glycerol-3-phosphate acyltransferase converts LPA into phosphatidic acid (PA or 1,2-diacyl-sn-glycerol 3-phosphate) by esterifying an acyl-group to the sn-2 position of the glycerol backbone. PA is then transferred to the inner mitochondrial membrane to continue cardiolipin synthesis. Fourth, magnesium-dependent phosphatidate cytidylyltransferase catalyzes the conversion of PA into CDP-diacylglycerol. Fifth, CDP-diacylglycerol--glycerol-3-phosphate 3-phosphatidyltransferase synthesizes phosphatidylglycerophosphate (PGP). Sixth, phosphatidylglycerophosphatase and protein-tyrosine phosphatase dephosphorylates PGP to form phosphatidylglycerol (PG). Last, cardiolipin synthase catalyzes the synthesis of cardiolipin by transferring a phosphatidyl group from a second CDP-diacylglycerol to PG. It requires a divalent metal cation cofactor. Newly synthesized cardiolipins undergo remodeling, a process carried out by the enzyme tafazzin. A mutated tafazzin gene disrupts this post-synthetic remodeling and causes Barth syndrome (BTHS), an X-linked human disease (PMID: 16973164). BTHS patients seem to lack acyl specificity and consequently, many potential cardiolipin species can exist (PMID: 16226238).

## Steps
1. NADH + Dihydroxyacetone phosphate + Hydrogen Ion => NAD + Glycerol 3-phosphate; catalysed by Glycerol-3-phosphate dehydrogenase [NAD(+)], cytoplasmic (GPD1)
2. Anteisotridecanoyl-CoA + Glycerol 3-phosphate => Coenzyme A + LPA(a-13:0/0:0); catalysed by Glycerol-3-phosphate acyltransferase 1, mitochondrial (GPAM)
3. Isopentadecanoyl-CoA + LPA(a-13:0/0:0) => Coenzyme A + PA(a-13:0/i-15:0); catalysed by 1-acyl-sn-glycerol-3-phosphate acyltransferase epsilon (AGPAT5)
4. Cytidine triphosphate + PA(a-13:0/i-15:0) => CDP-DG(a-13:0/i-15:0) + Pyrophosphate; catalysed by Phosphatidate cytidylyltransferase 2 (CDS2); EC 2.7.7.41
5. CDP-DG(a-13:0/i-15:0) + Glycerol 3-phosphate => Cytidine monophosphate + PGP(a-13:0/i-15:0); catalysed by CDP-diacylglycerol--glycerol-3-phosphate 3-phosphatidyltransferase, mitochondrial (PGS1); EC 2.7.8.5
6. Water + PGP(a-13:0/i-15:0) => PG(a-13:0/i-15:0) + Phosphate; catalysed by Phosphatidylglycerophosphatase and protein-tyrosine phosphatase 1 (PTPMT1)
7. CDP-DG(a-13:0/i-17:0) + PG(a-13:0/i-15:0) => Cytidine monophosphate + CL(a-13:0/i-15:0/a-13:0/i-17:0); catalysed by Cardiolipin synthase (CRLS1)

## Linked pathways
Glycolysis via Dihydroxyacetone phosphate

## Proteins
Phosphatidate cytidylyltransferase 2 (CDS2, O95674); Cardiolipin synthase (CRLS1, Q9UJA2); CDP-diacylglycerol--glycerol-3-phosphate 3-phosphatidyltransferase, mitochondrial (PGS1, Q32NB8); Glycerol-3-phosphate acyltransferase 1, mitochondrial (GPAM, Q9HCL2); Glycerol-3-phosphate dehydrogenase [NAD(+)], cytoplasmic (GPD1, P21695); Phosphatidylglycerophosphatase and protein-tyrosine phosphatase 1 (PTPMT1, Q8WUK0); 1-acyl-sn-glycerol-3-phosphate acyltransferase epsilon (AGPAT5, Q9NUQ2)

## Metabolites
Anteisotridecanoyl-CoA; CDP-DG(a-13:0/i-15:0); CDP-DG(a-13:0/i-17:0); CL(a-13:0/i-15:0/a-13:0/i-17:0); Coenzyme A; Cytidine monophosphate; Cytidine triphosphate; Dihydroxyacetone phosphate; Glycerol 3-phosphate; Hydrogen Ion; Isopentadecanoyl-CoA; LPA(a-13:0/0:0); NAD; NADH; PA(a-13:0/i-15:0); PG(a-13:0/i-15:0); PGP(a-13:0/i-15:0); Phosphate; Pyrophosphate; Water

## References
PMID 16678169, PMID 21173190, PMID 22409430, PMID 18238778, PMID 16460752, PMID 24549054, PMID 7772607, PMID 14702039, PMID 17974005